Pathway: Protein export - Tolypothrix sp. PCC 7601
KEGG pathway toi03060
Organism: Tolypothrix sp. PCC 7601 (Prokaryotes > Bacteria > Cyanobacteriota > Tolypothrix)
Derived from the reference map by orthology, which does not show that the pathway is active here.
Only part of this genome's gene assignments is listed here.
Class: Genetic Information Processing > Folding, sorting and degradation

The protein export is the active transport of proteins from the cytoplasm to the exterior of the cell, or to the periplasmic compartment in Gram-negative bacteria. The sec dependent pathway is the general protein export system that transports newly synthesized proteins into or across the cell membrane. The translocation channel is formed from a conserved trimeric membrane protein complex, called the Sec61/SecY complex. The twin-arginine translocation (Tat) pathway is another protein transport system that transports folded proteins in bacteria, archaea, and chloroplasts. Many Tat systems comprise three functionally different membrane proteins, TatA, TatB, and TatC, but TatA and TatE seem to have overlapping functions, with TatA having by far the more important role.

Genes
HG267_01675: ArsA family ATPase [K01551; EC 7.3.2.7, 7.3.-.-]
HG267_29635: ArsA family ATPase [K01551; EC 7.3.2.7, 7.3.-.-]
ffs (HG267_08440): signal recognition particle 4.5S RNA [K01983]
secA (HG267_00070): (GenBank) preprotein translocase subunit SecA [K03070; EC 7.4.2.8]
secE (HG267_23360): preprotein translocase subunit SecE [K03073]
secF (HG267_22745): preprotein translocase subunit SecF [K03074]
secG (HG267_04005): preprotein translocase subunit SecG [K03075]
secY (HG267_04100): preprotein translocase subunit SecY [K03076]
lepB (HG267_05625): (GenBank) signal peptidase I [K03100; EC 3.4.21.89]
lepB (HG267_11510): (GenBank) signal peptidase I [K03100; EC 3.4.21.89]
HG267_26725: lipoprotein signal peptidase [K03101; EC 3.4.23.36]
ffh (HG267_29185): (GenBank) signal recognition particle protein [K03106; EC 3.6.5.4]
ftsY (HG267_03140): fused signal recognition particle receptor [K03110]
tatC (HG267_24150): sec-independent protein translocase protein TatC [K03118]
yidC (HG267_15525): YidC/Oxa1 family membrane protein insertase [K03217]
